Helicobacter pylori J99 SEED model (ModelSEED/ProjectNotebooks): Purine conversions
Organism: Helicobacter pylori J99
14 reactions and 9 genes.

reaction | equation | compartment | EC | gene rule | PMID
Deoxyinosine:orthophosphate ribosyltransferase | Phosphate + H+ + Deoxyinosine <-> HYXN + deoxyribose-1-phosphate | cytosol | 2.4.2.1 | peg.1099 | -
inosine:orthophosphate ribosyltransferase | Phosphate + H+ + Inosine <-> HYXN + Ribose 1-phosphate | cytosol | 2.4.2.1 | peg.1099 | -
Adenosine:orthophosphate ribosyltransferase | Phosphate + H+ + Adenosine <-> Adenine + Ribose 1-phosphate | cytosol | 2.4.2.1 | peg.1099 | -
AMP:pyrophosphate phosphoribosyltransferase | PRPP + Adenine -> PPi + AMP | cytosol | 2.4.2.7 | peg.515 | -
Xanthosine:orthophosphate ribosyltransferase | Phosphate + H+ + Xanthosine <-> XAN + Ribose 1-phosphate | cytosol | 2.4.2.1 | peg.1099 | -
guanosine:orthophosphate ribosyltransferase | Phosphate + H+ + Guanosine <-> Guanine + Ribose 1-phosphate | cytosol | 2.4.2.1 | peg.1099 | -
ATP:AMP phosphotransferase | ATP + dAMP <-> ADP + dADP | cytosol | 2.7.4.3 | peg.557 | -
ATP:AMP phosphotransferase | ATP + AMP <-> 2 ADP | cytosol | 2.7.4.3 | peg.557 | -
ATP:nucleoside-diphosphate phosphatransferase | ATP + GDP <-> ADP + GTP | cytosol | 2.7.4.6 | peg.183 | -
IMP:L-aspartate ligase (GDP-forming) | GTP + L-Aspartate + IMP -> Phosphate + GDP + 2 H+ + Adenylosuccinate | cytosol | 6.3.4.4 | peg.238 | -
N6-(1,2-Dicarboxyethyl)AMP AMP-lyase | Adenylosuccinate <-> AMP + Fumarate | cytosol | 4.3.2.2 | peg.1034 | -
Xanthosine-5'-phosphate:L-glutamine amido-ligase (AMP-forming) | H2O + ATP + L-Glutamine + XMP -> PPi + AMP + L-Glutamate + H+ + GMP | cytosol | 6.3.5.2 | peg.967 | -
NADH:guanosine-5'-phosphate oxidoreductase(deaminating) | NADPH + 2 H+ + GMP -> NADP + NH3 + IMP | cytosol | 1.7.1.7 | peg.786 | -
IMP:NAD+ oxidoreductase | H2O + NAD + IMP <-> NADH + H+ + XMP | cytosol | 1.1.1.205 | peg.764 | -

Genes: peg.238, peg.1099, peg.967, peg.1034, peg.557, peg.764, peg.786, peg.183, peg.515